R_intestinalis_L182 (cumbof/muODE): L-tryptophan biosynthesis
Organism: an organism or community that the file does not name
7 reactions and 7 genes.

reaction | equation | compartment | EC | gene rule | PMID
chorismate pyruvate-lyase (amino-accepting; anthranilate-forming) | NH3 + Chorismate -> H2O + H+ + Pyruvate + Anthranilate | cytosol | 4.1.3.27 | LR027880_1_1541 and LR027880_1_1542 | -
N-(5-Phospho-D-ribosyl)anthranilate:pyrophosphate phosphoribosyl-transferase | PRPP + Anthranilate -> PPi + H+ + N-5-phosphoribosyl-anthranilate | cytosol | 2.4.2.18 | LR027880_1_1547 | -
N-(5-Phospho-beta-D-ribosyl)anthranilate ketol-isomerase | N-5-phosphoribosyl-anthranilate <-> 1-(2-carboxyphenylamino)-1-deoxyribulose 5-phosphate | cytosol | 5.3.1.24 | - | -
1-(2-Carboxyphenylamino)-1-deoxy-D-ribulose-5-phosphate carboxy-lyase(cyclizing) | H+ + 1-(2-carboxyphenylamino)-1-deoxyribulose 5-phosphate -> H2O + CO2 + Indoleglycerol phosphate | cytosol | 4.1.1.48 | LR027880_1_1543 | -
(1S,2R)-1-C-(indol-3-yl)glycerol 3-phosphate D-glyceraldehyde-3-phosphate-lyase | Indoleglycerol phosphate <-> indol + Glyceraldehyde3-phosphate | cytosol | 4.2.1.20 | (LR027880_1_1545 or LR027880_1_2377) and LR027880_1_1546 | -
L-serine hydro-lyase (adding indole; L-tryptophan-forming) | L-Serine + indol -> H2O + L-Tryptophan | cytosol | 4.2.1.20 | (LR027880_1_1545 or LR027880_1_2377) and LR027880_1_1546 | -
Chorismate pyruvate-lyase (amino-accepting) | L-Glutamine + Chorismate -> H+ + Pyruvate + L-Glutamate + Anthranilate | cytosol | 4.1.3.27 | LR027880_1_1541 and LR027880_1_1542 | -